One subsystem of AGORA2 Streptococcus pneumoniae GA47283, a genome-scale metabolic model of Streptococcus pneumoniae GA47283, version 2.01: 13 reactions and 9 genes.

1. 5-deoxyadenosine nuclosidase
   5-Deoxyadenosine + Water -> 5-deoxyribose + Adenine  (cytosol)

2. Adenosylmethionine Decarboxylase, EC 4.1.1.50
   S-Adenosyl-L-methionine + proton -> S-Adenosylmethioninamine + Carbon dioxide  (cytosol)

3. Arginine deiminase, EC 3.5.3.6
   L-arginine + Water -> L-citrulline + Ammonium  (cytosol)
   Genes: SPAR91_RS13815

4. arginine decarboxylase, EC 4.1.1.19
   L-arginine + proton -> agmatinium(2+) + Carbon dioxide  (cytosol)
   Genes: SPAR91_RS08220

5. Agmantine deiminase, EC 3.5.3.12
   agmatinium(2+) + Water -> N-Carbamoylputrescine + Ammonium  (cytosol)
   Genes: SPAR91_RS08250

6. Carbamate kinase, EC 2.7.2.2
   ATP + Carbon dioxide + Ammonium <-> ADP + Carbamoyl phosphate + 2 proton  (cytosol)
   Genes: SPAR91_RS13825

7. L-Erythro-4-Hydroxyglutamate:2-Oxoglutarate Aminotransferase, EC 2.6.1.1
   2-Oxoglutarate + erythro-4-hydroxy-L-glutamate(1-) -> 4-hydroxy-2-oxoglutarate(2-) + L-glutamate  (cytosol)
   Genes: SPAR91_RS10640

8. glutamate 5-kinase, EC 2.7.2.11
   ATP + L-glutamate -> ADP + L-Glutamate 5-phosphate  (cytosol)
   Genes: 760832.3.944.peg

9. Glutamate-5-semialdehyde dehydrogenase, reversible, EC 1.2.1.41
   L-Glutamate 5-phosphate + proton + Nicotinamide adenine dinucleotide phosphate - reduced <-> L-Glutamate 5-semialdehyde + Nicotinamide adenine dinucleotide phosphate + hydrogenphosphate  (cytosol)
   Genes: 760832.3.945.peg

10. methylthioadenosine nucleosidase, EC 3.2.2.16
   5-Methylthioadenosine + Water -> 5-Methylthio-D-ribose + Adenine  (cytosol)
   Genes: SPAR91_RS08605 and SPAR91_RS08605

11. ornithine transaminase, EC 2.6.1.13
   2-Oxoglutarate + Ornithine -> L-Glutamate 5-semialdehyde + L-glutamate  (cytosol)

12. L-ProlineNADP+ 5-oxidoreductase, EC 1.5.1.2
   Nicotinamide adenine dinucleotide phosphate + L-proline <-> 1-Pyrroline-5-carboxylate + 2 proton + Nicotinamide adenine dinucleotide phosphate - reduced  (cytosol)
   Genes: SPAR91_RS08305

13. L-ProlineNAD+ 5-Oxidoreductase, EC 1.5.1.2, 1.5.99.8
   Nicotinamide adenine dinucleotide + L-proline -> 1-Pyrroline-5-carboxylate + 2 proton + Nicotinamide adenine dinucleotide - reduced  (cytosol)
   Genes: SPAR91_RS08305

Subsystem: Arginine and proline metabolism